Clostridium_difficile_630_SEED_model (csbl/Jenior_CdifficileGENRE_2021): genome-scale metabolic model of Clostridioides difficile 630
File 630_2_contigs.sbml in the GitHub repository csbl/Jenior_CdifficileGENRE_2021.

The model has 1192 reactions, 1369 metabolites and 744 genes. Metabolites by compartment: cytosol_0 1165, extracellular_0 204.
The model file names no subsystems; reactions are grouped by the subsystem or pathway that their identifiers have in BiGG, VMH, KEGG or MetaCyc, so a group may be only a fragment of its pathway.

Subsystems (reactions, genes):
- Reactions with no subsystem: 334, 246
- Transport: 106, 150
- Exchange and demand reactions: 105, 0
- Purine metabolism: 52, 46
- Pyrimidine metabolism: 40, 42
- Arginine and proline metabolism: 24, 27
- Glycine, serine and threonine metabolism: 22, 35
- Porphyrin and chlorophyll metabolism: 22, 12
- Cysteine and methionine metabolism: 19, 21
- Glycolysis / Gluconeogenesis: 19, 34
- Alanine, aspartate and glutamate metabolism: 15, 24
- Nicotinate and nicotinamide metabolism: 15, 14
- Amino sugar and nucleotide sugar metabolism: 15, 13
- Histidine metabolism: 14, 15
- Terpenoid backbone biosynthesis: 14, 10
- Phenylalanine, tyrosine and tryptophan biosynthesis: 13, 17
- Folate biosynthesis: 12, 11
- One carbon pool by folate: 12, 8
- Starch and sucrose metabolism: 11, 15
- Fatty acid biosynthesis: 11, 4
- Pentose phosphate pathway: 11, 18
- Pantothenate and CoA biosynthesis: 10, 10
- Glyoxylate and dicarboxylate metabolism: 9, 10
- Pyruvate metabolism: 9, 13
- Propanoate metabolism: 8, 9
- Riboflavin metabolism: 8, 8
- Glycerophospholipid metabolism: 8, 8
- Naphthalene degradation: 8, 6
- Pentose and glucuronate interconversions: 7, 9
- Thiamine metabolism: 7, 6
- Valine, leucine and isoleucine biosynthesis: 7, 6
- Fructose and mannose metabolism: 7, 9
- Galactose metabolism: 7, 13
- Butanoate metabolism: 7, 9
- Ubiquinone and other terpenoid-quinone biosynthesis: 7, 13
- Peptidoglycan biosynthesis: 6, 5
- Primary bile acid biosynthesis: 6, 25
- Lysine biosynthesis: 6, 4
- Vitamin B6 metabolism: 6, 5
- Fatty acid elongation: 6, 3
- Anthocyanin biosynthesis: 6, 1
- Glutathione metabolism: 5, 13
- Benzoate degradation: 4, 2
- Methane metabolism: 4, 6
- Phenylalanine metabolism: 4, 9
- Atrazine degradation: 4, 4
- Geraniol degradation: 4, 2
- D-Glutamine and D-glutamate metabolism: 4, 4
- beta-Alanine metabolism: 4, 4
- Citrate cycle (TCA cycle): 4, 4
- Glycerolipid metabolism: 4, 8
- Lysine degradation: 3, 3
- Limonene and pinene degradation: 3, 2
- Taurine and hypotaurine metabolism: 3, 5
- Phosphonate and phosphinate metabolism: 3, 2
- Nitrogen metabolism: 3, 3
- Cyanoamino acid metabolism: 3, 6
- Inositol phosphate metabolism: 3, 4
- Carbon fixation in photosynthetic organisms: 3, 7
- Aminobenzoate degradation: 3, 2
- Polycyclic aromatic hydrocarbon degradation: 3, 2
- Drug metabolism - cytochrome P450: 3, 4
- Biosynthesis of siderophore group nonribosomal peptides: 2, 3
- Fatty Acid Degradation: 2, 7
- Sphingolipid metabolism: 2, 5
- Tropane, piperidine and pyridine alkaloid biosynthesis: 2, 2
- Ether lipid metabolism: 2, 1
- Tyrosine metabolism: 2, 5
- superpathway of chorismate metabolism: 2, 3
- Chloroalkane and chloroalkene degradation: 2, 4
- Tryptophan metabolism: 2, 1
- adenosylcobalamin biosynthesis II (aerobic): 2, 1
- D-Alanine metabolism: 2, 3
- Xylene degradation: 2, 1
- Carotenoid biosynthesis: 2, 1
- Valine, leucine and isoleucine degradation: 2, 1
- Zeatin biosynthesis: 2, 1
- long-chain fatty acid activation: 2, 1
- Drug metabolism - other enzymes: 2, 2
- thiocyanate degradation II: 1, 1
- S-adenosyl-L-methionine cycle I: 1, 1
- superpathway of purines degradation in plants: 1, 1
- Ethylbenzene degradation: 1, 1
- (aminomethyl)phosphonate degradation: 1, 1
- pyruvate fermentation to opines: 1, 1
- 2-O-alpha-mannosyl-D-glycerate degradation: 1, 2
- Carbon fixation pathways in prokaryotes: 1, 1
- fructan biosynthesis: 1, 1
- citrate lyase activation: 1, 1
- Clavulanic acid biosynthesis: 1, 1
- acetyl-CoA fermentation to butanoate II: 1, 1
- Lipoic acid metabolism: 1, 3
- succinoglycan biosynthesis: 1, 1
- Indole alkaloid biosynthesis: 1, 1
- DDT degradation: 1, 1
- superoxide radicals degradation: 1, 1
- Flavone and flavonol biosynthesis: 1, 1
- rubber biosynthesis: 1, 2
- sophoraflavanone G biosynthesis: 1, 1
- galactitol degradation: 1, 4
- molybdenum cofactor biosynthesis: 1, 1
- superpathway of phospholipid biosynthesis II (plants): 1, 1
- ATP biosynthesis: 1, 7
- Dioxin degradation: 1, 1
- Caprolactam degradation: 1, 1
- Lipopolysaccharide biosynthesis: 1, 1
- superpathway of methylglyoxal degradation: 1, 1
- aerobic respiration I (cytochrome c): 1, 2
- acetoin degradation: 1, 4
- Penicillin and cephalosporin biosynthesis: 1, 1
- ophiobolin F biosynthesis: 1, 1
- Synthesis and degradation of ketone bodies: 1, 1
- Selenocompound metabolism: 1, 1
- Metabolism of xenobiotics by cytochrome P450: 1, 4
- Ascorbate and aldarate metabolism: 1, 1
- Glycosphingolipid biosynthesis - ganglio series: 1, 1
- Retinol metabolism: 1, 4
- vicianin bioactivation: 1, 4
- L-lysine biosynthesis V: 1, 1
- Sesquiterpenoid and triterpenoid biosynthesis: 1, 1
- sedoheptulose bisphosphate bypass: 1, 1
- Polyketide sugar unit biosynthesis: 1, 1
- L-cysteine degradation III: 1, 1
- Monoterpenoid biosynthesis: 1, 1
- 2'-deoxymugineic acid phytosiderophore biosynthesis: 1, 1
- superpathway of branched chain amino acid biosynthesis: 1, 0
- L-isoleucine degradation I: 1, 0
- enterobacterial common antigen biosynthesis: 1, 0
- L-leucine degradation I: 1, 0
- Steroid biosynthesis: 1, 0
- superpathway of ergosterol biosynthesis I: 1, 0
- poly(ribitol phosphate) wall teichoic acid biosynthesis I (B. subtilis): 1, 0

Biomass reaction GramPositiveBiomass auto biomass: 0.261005 L-Glutamine + 0.00793966 5-Methyltetrahydrofolate + 0.00180606 Anteisoheptadecanoyllipoteichoic acid (n=24), linked, N-acetyl-D-glucosamine + 0.270429 L-Isoleucine + 0.186842 L-Threonine + 0.00793966 Ca2+ + 0.0261242 CTP + 0.00793966 NAD + 0.148326 L-Asparagine + 0.267561 L-Alanine + 0.00793966 FAD + 0.00782184 dCTP + 0.00180606 Peptidoglycan polymer (n subunits) + 0.00793966 Calomide + 0.00858713 Phosphatidylglycerol dioctadecanoyl + 0.193398 L-Arginine + 0.00793966 TPP + 0.00793966 Co2+ + 0.00858713 Isoheptadecanoylcardiolipin (B. subtilis) + 0.00793966 K+ + 0.0190573 dATP + 0.00180606 Isoheptadecanoyllipoteichoic acid (n=24), linked, D-alanine substituted + 0.00793966 Cu2+ + 0.00180606 tcam + 41.257 H+ + 0.00180606 Stearoyllipoteichoic acid (n=24), linked, D-alanine substituted + 0.0190573 TTP + 0.148326 L-Aspartate + 0.00793966 NADP + 0.00858713 Stearoylcardiolipin (B. subtilis) + 0.00793966 GSH + 0.11104 L-Tyrosine + 0.113498 L-Methionine + Protein biosynthesis + 0.00180606 Isoheptadecanoyllipoteichoic acid (n=24), linked, glucose substituted + 0.00793966 Putrescine + 0.00793966 Riboflavin + 0.00793966 S-Adenosyl-L-methionine + 0.0424026 GTP + 0.00782184 dGTP + 0.00793966 Menaquinone 8 + 0.00793966 ACP + 0.00180606 Isoheptadecanoyllipoteichoic acid (n=24), linked, N-acetyl-D-glucosamine + 0.00180606 Bactoprenyl diphosphate + 0.00793966 Spermidine + 0.00858713 phosphatidylethanolamine dioctadecanoyl + 0.216753 L-Serine + 0.00858713 Anteisoheptadecanoylcardiolipin (B. subtilis) + 0.00793966 Zn2+ + 0.00793966 CoA + 0.056954 L-Cysteine + 0.00180606 glycerol teichoic acid (n=45), linked, glucose substituted + 0.0819482 L-Histidine + 0.34746 L-Leucine + 0.00793966 fe3 + DNA replication + 0.00793966 Fe2+ + 0.00180606 Anteisoheptadecanoyllipoteichoic acid (n=24), linked, D-alanine substituted + 0.00793966 Tetrahydrofolate + 0.00793966 Mg + 0.00180606 glycerol teichoic acid (n=45), linked, unsubstituted + 0.00180606 Stearoyllipoteichoic acid (n=24), linked, unsubstituted + 0.00858713 Dianteisoheptadecanoylphosphatidylethanolamine + 0.307716 L-Valine + 0.00180606 glycerol teichoic acid (n=45), linked, D-ala substituted + 0.00180606 Stearoyllipoteichoic acid (n=24), linked, N-acetyl-D-glucosamine + RNA transcription + 0.0544956 L-Tryptophan + 0.323695 L-Lysine + 0.0282247 UTP + 0.00858713 Diisoheptadecanoylphosphatidylglycerol + 0.176189 L-Phenylalanine + 0.00858713 Diisoheptadecanoylphosphatidylethanolamine + 0.261005 L-Glutamate + 0.00180606 Anteisoheptadecanoyllipoteichoic acid (n=24), linked, glucose substituted + 0.00793966 Heme + 0.00793966 Mn2+ + 0.00180606 Stearoyllipoteichoic acid (n=24), linked, glucose substituted + 0.00793966 Pyridoxal phosphate + 0.00793966 Sulfate + 0.00793966 10-Formyltetrahydrofolate + 0.00793966 Cl- + 0.409331 Glycine + 0.00793966 2-Demethylmenaquinone 8 + 0.00858713 Dianteisoheptadecanoylphosphatidylglycerol + 41.2914 ATP + 0.00793966 Ubiquinone-8 + 0.00180606 Anteisoheptadecanoyllipoteichoic acid (n=24), linked, unsubstituted + 0.00793966 Siroheme + 0.00180606 Isoheptadecanoyllipoteichoic acid (n=24), linked, unsubstituted + 0.161028 L-Proline => Biomass + 0.00793966 Dimethylbenzimidazole + 45.354 H2O + 0.00793966 Cobinamide + 41.257 ADP + 0.00722423 Peptidoglycan polymer (n-1 subunits) + 0.184905 PPi + 41.2491 Phosphate + 0.00793966 apo-ACP